Lactobacillus casei strain BM-LC14617 (Tjmoutinho/Lactobacillus): Folate biosynthesis
Organism: Lacticaseibacillus casei
4 reactions and 2 genes.
The model file names no subsystems; reactions are grouped by the subsystem or pathway that their identifiers have in BiGG, VMH, KEGG or MetaCyc, so a group may be only a fragment of its pathway.

1. 5,6,7,8-tetrahydrobiopterin:NAD+ oxidoreductase (rxn01313_c), EC 1.5.1.34, 1.6.99.7
   NADH + H+ + Dihydrobiopterin <=> NAD + Tetrahydrobiopterin  (cytosol)
   Genes: 1582__SBML_DOT1SBML_DOT__peg_._461

2. 5,6,7,8-tetrahydrobiopterin:NADP+ oxidoreductase (rxn01314_c), EC 1.5.1.34
   NADPH + H+ + Dihydrobiopterin <=> NADP + Tetrahydrobiopterin  (cytosol)
   Genes: 1582__SBML_DOT1SBML_DOT__peg_._461

3. 7,8-dihydropteroate:L-glutamate ligase (ADP-forming) (rxn01603_c), EC 6.3.2.12, 6.3.2.17
   ATP + L-Glutamate + Dihydropteroate => ADP + Phosphate + H+ + Dihydrofolate  (cytosol)
   Genes: 1582__SBML_DOT1SBML_DOT__peg_._1016 and 1582__SBML_DOT1SBML_DOT__peg_._1016

4. Tetrahydrofolate:L-glutamate gamma-ligase (ADP-forming) (rxn00689_c), EC 6.3.2.17
   ATP + L-Glutamate + Tetrahydrofolate => ADP + Phosphate + H+ + THF-L-glutamate  (cytosol)
   Genes: 1582__SBML_DOT1SBML_DOT__peg_._1016 and 1582__SBML_DOT1SBML_DOT__peg_._1016

Genes: 1582__SBML_DOT1SBML_DOT__peg_._461, 1582__SBML_DOT1SBML_DOT__peg_._1016